Sulfur metabolism in Pseudomonas aeruginosa PAO1
Subsystem of EMBL GEMs Pseudomonas aeruginosa PAO1, a genome-scale metabolic model of Pseudomonas aeruginosa PAO1. It holds 4 reactions and 5 genes.
The model file names no subsystems; reactions are grouped by the subsystem or pathway that their identifiers have in BiGG, VMH, KEGG or MetaCyc, so a group may be only a fragment of its pathway.

- Adenosine 5'-phosphosulfate + Reduced thioredoxin → AMP + 2 H+ + Sulfite + Oxidized thioredoxin in the cytosol. Adenosine 5'-phosphosulfate reductase; (EC 1.8.4.10), encoded by cysH.
- 5 H+ + 3 NADPH + Sulfite → 3 H2O + Hydrogen sulfide + 3 NADP+ in the cytosol. Sulfite reductase (NADPH2) (EC 1.8.1.2), encoded by cysI and PA4513.
- Reduced FMN + O2 + Taurine → Aminoacetaldehyde + FMN + H+ + H2O + Sulfite in the cytosol. FMNH2 dependent monooxygenase, encoded by PA3444.
- Aminoacetaldehyde + H2O + NAD+ → Glycine + 2 H+ + NADH in the cytosol. Aminoacetaldehyde oxidation, encoded by PA3606.

Genes: PA3606, cysH, PA3444, cysI, PA4513